Sulfur metabolism in Peptostreptococcus stomatis DSM 17678
Subsystem of Peptostreptococcus_stomatis_DSM_17678 (opencobra/cobratoolbox), a genome-scale metabolic model of Peptostreptococcus stomatis DSM 17678. It holds 3 reactions and 5 genes.

- proton + Nicotinamide adenine dinucleotide phosphate - reduced + Oxidized thioredoxin <=> Nicotinamide adenine dinucleotide phosphate + Reduced thioredoxin in the cytosol. Thioredoxin reductase (EC 1.8.1.9), encoded by g.2602.peg.523.
- 2 Reduced glutathione + thiosulfate(2-) <=> Oxidized glutathione + Hydrogen sulfide + Sulfite in the cytosol. Thiosulfate thiol sulfurtransferase, encoded by g.2602.peg.1283.
- 5 proton + 3 Nicotinamide adenine dinucleotide phosphate - reduced + Sulfite => 3 Water + Hydrogen sulfide + 3 Nicotinamide adenine dinucleotide phosphate in the cytosol. sulfite reductase (NADPH2), encoded by 596315.3.peg.1619 and 596315.3.peg.1620 and 596315.3.peg.1621.